# Cardiolipin Biosynthesis CL(16:0/16:1(9Z)/18:1(11Z)/20:4(8Z,11Z,14Z,17Z)) (SMP0083506, PW084524)

Organism: Caenorhabditis elegans
Category: Metabolic

## Summary
Cardiolipin (CL) is an important component of the inner mitochondrial membrane where it constitutes about 20% of the total lipid composition. It is essential for the optimal function of numerous enzymes that are involved in mitochondrial energy metabolism (Wikipedia). Cardiolipin biosynthesis occurs mainly in the mitochondria, but there also exists an alternative synthesis route for CDP-diacylglycerol that takes place in the endoplasmic reticulum. This second route may supplement this pathway. All membrane-localized enzymes are coloured dark green in the image. First, dihydroxyacetone phosphate (or glycerone phosphate) from glycolysis is used by the cytosolic enzyme glycerol-3-phosphate dehydrogenase [NAD(+)] to synthesize sn-glycerol 3-phosphate. Second, the mitochondrial outer membrane enzyme glycerol-3-phosphate acyltransferase esterifies an acyl-group to the sn-1 position of sn-glycerol 3-phosphate to form 1-acyl-sn-glycerol 3-phosphate (lysophosphatidic acid or LPA). Third, the enzyme 1-acyl-sn-glycerol-3-phosphate acyltransferase converts LPA into phosphatidic acid (PA or 1,2-diacyl-sn-glycerol 3-phosphate) by esterifying an acyl-group to the sn-2 position of the glycerol backbone. PA is then transferred to the inner mitochondrial membrane to continue cardiolipin synthesis. Fourth, magnesium-dependent phosphatidate cytidylyltransferase catalyzes the conversion of PA into CDP-diacylglycerol. Fifth, CDP-diacylglycerol--glycerol-3-phosphate 3-phosphatidyltransferase synthesizes phosphatidylglycerophosphate (PGP). Sixth, phosphatidylglycerophosphatase and protein-tyrosine phosphatase dephosphorylates PGP to form phosphatidylglycerol (PG). Last, cardiolipin synthase catalyzes the synthesis of cardiolipin by transferring a phosphatidyl group from a second CDP-diacylglycerol to PG.

## Steps
1. NADH + Dihydroxyacetone phosphate + Hydrogen Ion => NAD + Glycerol 3-phosphate; catalysed by Glycerol-3-phosphate dehydrogenase [NAD(+)], cytoplasmic (gpdh-2)
2. Palmityl-CoA + Glycerol 3-phosphate => Coenzyme A + LPA(16:0/0:0); catalysed by Probable glycerol-3-phosphate acyltransferase, mitochondrial (acl-6)
3. LPA(16:0/0:0) + Palmitoleyl-CoA => Coenzyme A + PA(16:0/16:1(9Z)); catalysed by Putative 1-acyl-sn-glycerol-3-phosphate acyltransferase acl-1 (acl-1)
4. Transport: PA(16:0/16:1(9Z)) [Mitochondrial Outer Membrane] => PA(16:0/16:1(9Z)) [Mitochondrial Inner Membrane]
5. Cytidine triphosphate + PA(16:0/16:1(9Z)) => CDP-DG(16:0/16:1(9Z)) + Pyrophosphate; catalysed by Phosphatidate cytidylyltransferase (cdgs-1); EC 2.7.7.41
6. CDP-DG(16:0/16:1(9Z)) + Glycerol 3-phosphate => PGP(16:0/16:1(9Z)) + Cytidine monophosphate; catalysed by CDP-diacylglycerol--glycerol-3-phosphate 3-phosphatidyltransferase (pgs-1); EC 2.7.8.5
7. PGP(16:0/16:1(9Z)) + Water => PG(16:0/16:1(9Z)) + Phosphate; catalysed by Uncharacterized protein (F13D11.3)
8. PG(16:0/16:1(9Z)) + CDP-DG(18:1(11Z)/20:4(8Z,11Z,14Z,17Z)) => Cytidine monophosphate + CL(16:0/16:1(9Z)/18:1(11Z)/20:4(8Z,11Z,14Z,17Z)); catalysed by Probable cardiolipin synthase (CMP-forming) (crls-1)

## Linked pathways
Glycolysis via Dihydroxyacetone phosphate

## Proteins
Probable glycerol-3-phosphate dehydrogenase 2 (gpdh-2, P34517); Probable cardiolipin synthase (CMP-forming) (crls-1, O01916); Uncharacterized protein (F13D11.3, Q19388); CDP-diacylglycerol--glycerol-3-phosphate 3-phosphatidyltransferase (pgs-1, Q9BL79); Phosphatidate cytidylyltransferase (cdgs-1, P53439); Putative 1-acyl-sn-glycerol-3-phosphate acyltransferase acl-1 (acl-1, Q93841); Probable glycerol-3-phosphate acyltransferase, mitochondrial (acl-6, Q22949)

## Metabolites
CDP-DG(16:0/16:1(9Z)); CDP-DG(18:1(11Z)/20:4(8Z,11Z,14Z,17Z)); CL(16:0/16:1(9Z)/18:1(11Z)/20:4(8Z,11Z,14Z,17Z)); Coenzyme A; Cytidine monophosphate; Cytidine triphosphate; Dihydroxyacetone phosphate; Glycerol 3-phosphate; Hydrogen Ion; LPA(16:0/0:0); NAD; NADH; PA(16:0/16:1(9Z)); PG(16:0/16:1(9Z)); PGP(16:0/16:1(9Z)); Palmitoleyl-CoA; Palmityl-CoA; Phosphate; Pyrophosphate; Water